One subsystem of bin86.mdl (vicru93/Community-scale-metabolic-modelling-in-AD), a genome-scale metabolic model of an organism or community that the file does not name: 12 reactions and 14 genes.
The model file names no subsystems; reactions are grouped by the subsystem or pathway that their identifiers have in BiGG, VMH, KEGG or MetaCyc, so a group may be only a fragment of its pathway.

reaction | equation | compartment | EC | gene rule | PMID
Deamido-NAD+:L-glutamine amido-ligase (AMP-forming) | H2O + ATP + L-Glutamine + Deamido-NAD → NAD + PPi + AMP + L-Glutamate + 2 H+ | cytosol | 6.3.5.1 | bin86.fa_assembly.RAST.CDS.1191 | -
Nicotinamide ribonucleotide phosphohydrolase | H2O + Nicotinamide ribonucleotide → Phosphate + N-Ribosylnicotinamide | cytosol | 3.1.3.5 | (bin86.fa_assembly.RAST.CDS.154 and bin86.fa_assembly.RAST.CDS.154_mRNA) or (bin86.fa_assembly.RAST.CDS.1009_mRNA and bin86.fa_assembly.RAST.CDS.1360 and bin86.fa_assembly.RAST.CDS.1360_mRNA and bin86.fa_assembly.RAST.CDS.1009) | -
N-Ribosylnicotinamide:orthophosphate ribosyltransferase | Phosphate + N-Ribosylnicotinamide ⇌ H+ + Nicotinamide + Ribose 1-phosphate | cytosol | 2.4.2.1 | (bin86.fa_assembly.RAST.CDS.448_mRNA and bin86.fa_assembly.RAST.CDS.448) or (bin86.fa_assembly.RAST.CDS.988_mRNA and bin86.fa_assembly.RAST.CDS.988) | -
Nicotinate D-ribonucleoside:orthophosphate ribosyltransferase | Phosphate + Nicotinate D-ribonucleoside ⇌ H+ + Niacin + Ribose 1-phosphate | cytosol | 2.4.2.1 | bin86.fa_assembly.RAST.CDS.448_mRNA and bin86.fa_assembly.RAST.CDS.448 | -
Nicotinate D-ribonucleotide:diphosphate phosphoribosyltransferase | PRPP + Niacin → PPi + Nicotinate ribonucleotide | cytosol | 2.4.2.11 | - | -
Nicotinate D-ribonucleotide phosphohydrolase | H2O + Nicotinate ribonucleotide → Phosphate + Nicotinate D-ribonucleoside | cytosol | 3.1.3.5 | (bin86.fa_assembly.RAST.CDS.154 and bin86.fa_assembly.RAST.CDS.154_mRNA) or (bin86.fa_assembly.RAST.CDS.1009_mRNA and bin86.fa_assembly.RAST.CDS.1360 and bin86.fa_assembly.RAST.CDS.1360_mRNA and bin86.fa_assembly.RAST.CDS.1009) | -
Nicotinamide-D-ribonucleotide amidohydrolase | H2O + Nicotinamide ribonucleotide ⇌ NH3 + Nicotinate ribonucleotide | cytosol | 3.5.1.42 | bin86.fa_assembly.RAST.CDS.1192 | -
ATP:NAD+ 2'-phosphotransferase | ATP + NAD ⇌ NADP + ADP + H+ | cytosol | 2.7.1.23 | bin86.fa_assembly.RAST.CDS.1184 and bin86.fa_assembly.RAST.CDS.1184_mRNA | -
deamido-NAD+:ammonia ligase (AMP-forming) | ATP + NH3 + Deamido-NAD → NAD + PPi + AMP + 2 H+ | cytosol | 6.3.5.1, 6.3.1.5 | bin86.fa_assembly.RAST.CDS.1191 | -
glycerone phosphate:iminosuccinate alkyltransferase (cyclizing) | Iminoaspartate + Glycerone-phosphate → 2 H2O + Phosphate + Quinolinate | cytosol | 2.5.1.72 | - | -
Nicotinate-nucleotide:pyrophosphate phosphoribosyltransferase (carboxylating) | H+ + PRPP + Quinolinate → CO2 + PPi + Nicotinate ribonucleotide | cytosol | 2.4.2.19 | - | -
ATP:nicotinamide-nucleotide adenylyltransferase | ATP + Nicotinamide ribonucleotide → NAD + PPi | cytosol | 2.7.7.1, 2.7.7.18 | - | -

Subsystem: Nicotinate and nicotinamide metabolism